A KEGG organism pathway
Organism: Paenibacillus sp. SN-8-1 (Prokaryotes > Bacteria > Bacilli > Caryophanales)
Projected from a reference pathway through KEGG orthologs, so not all of it need apply to this organism.
Only part of this genome's gene assignments is listed here.

Reactions
  L-Glutamyl-tRNA(Glu) => (S)-4-Amino-5-oxopentanoate. L-Glutamyl-tRNA(Glu) + NADPH + H+ <=> (S)-4-Amino-5-oxopentanoate + tRNA(Glu) + NADP+ (R04109, EC 1.2.1.70). Catalysed by glutamyl-tRNA reductase: hemA (ACRRNK_05960).

This pathway is Porphyrin metabolism - Paenibacillus sp. SN-8-1.
KEGG pathway pasn00860
Class: Metabolism > Metabolism of cofactors and vitamins
